One subsystem of 673.18 (emmamglass/ProbioticsAndWomensHealth), a genome-scale metabolic model of Grimontia hollisae: 3 reactions and 6 genes.
The model file names no subsystems; reactions are grouped by the subsystem or pathway that their identifiers have in BiGG, VMH, KEGG or MetaCyc, so a group may be only a fragment of its pathway.
The model names genes by KEGG entries, such as ene:ENT_01630. These are probably homologs, not this organism's own genes.

1. Retinol Dehydrogenase, EC 1.1.1.1, 1.1.1.105
   Retinol + NAD <=> Retinal + NADH + H+  (cytosol)
   Genes: ene:ENT_01630 or ncl:C5F47_08205 or pca:Pcar_2506 or gho:AL542_05950 or std:SPPN_10495

2. Retinol: Nadp+ Oxidoreductase, EC 1.1.1.-, 1.1.1.300
   NADP + Retinol <=> NADPH + H+ + Retinal  (cytosol)
   Genes: echi:FKX85_16765

3. rxn11894, EC 1.1.1.-
   9-cis-Retinol + NADP <=> 9-cis-Retinal + NADPH + H+  (cytosol)
   Genes: echi:FKX85_16765

Genes: ene:ENT_01630, ncl:C5F47_08205, pca:Pcar_2506, gho:AL542_05950, std:SPPN_10495, echi:FKX85_16765

Subsystem: Retinol metabolism